A KEGG organism pathway
Organism: Halarcobacter ebronensis (Prokaryotes > Bacteria > Campylobacterota > Halarcobacter)
Derived from the reference map by orthology, which does not show that the pathway is active here.

Reactions
2-Hydroxymuconate <=> gamma-Oxalocrotonate (R03966, EC 5.3.2.6). Catalysed by 4-oxalocrotonate tautomerase: AEBR_1038.
4-Hydroxy-2-oxopentanoate => Pyruvate + Acetaldehyde. Acetaldehyde + Pyruvate <=> 4-Hydroxy-2-oxopentanoate (R00750, EC 4.1.3.39). Catalysed by 4-hydroxy 2-oxovalerate aldolase: AEBR_1328.
2-Hydroxy-5-methyl-cis,cis-muconate <=> 2-Oxo-5-methyl-cis-muconate (R05389, EC 5.3.2.6). Catalysed by 4-oxalocrotonate tautomerase: AEBR_1038.
Phenol => 4-Hydroxybenzoate. 4-Hydroxybenzoate <=> Phenol + CO2 (R01238, EC 4.1.1.61). Catalysed by flavin prenyltransferase: ubiX (AEBR_1811).

Name of this pathway: Degradation of aromatic compounds - Halarcobacter ebronensis
KEGG pathway hebr01220
Class: Pathway map
